Roseibium_suaedae (AuReMe/HoloInteract): Ac/N-end rule pathway
Organism: Roseibium suaedae
6 reactions and 2 genes.

reaction | equation | compartment | EC | gene rule | PMID
type I methionyl aminopeptidase | an N-terminal-L-methionyl-L-alanyl-[protein] + H2O → an N-terminal L-alanyl-[protein] + L-methionine | cytosol | - | (BUA94_RS09030) or (BUA94_RS07940) | -
type I methionyl aminopeptidase | an N-terminal-L-methionyl-L-cysteinyl-[protein] + H2O → an N-terminal L-cysteinyl-[protein] + L-methionine | cytosol | - | (BUA94_RS09030) or (BUA94_RS07940) | -
type I methionyl aminopeptidase | an N-terminal-L-methionyl-glycyl-[protein] + H2O → an N-terminal glycyl-[protein] + L-methionine | cytosol | - | (BUA94_RS09030) or (BUA94_RS07940) | -
type I methionyl aminopeptidase | an N-terminal-L-methionyl-L-seryl-[protein] + H2O → an N-terminal L-seryl-[protein] + L-methionine | cytosol | - | (BUA94_RS09030) or (BUA94_RS07940) | -
type I methionyl aminopeptidase | an N-terminal-L-methionyl-L-threonyl-[protein] + H2O → an N-terminal L-threonyl-[protein] + L-methionine | cytosol | - | (BUA94_RS09030) or (BUA94_RS07940) | -
type I methionyl aminopeptidase | an N-terminal-L-methionyl-L-valyl-[protein] + H2O → an N-terminal L-valyl-[protein] + L-methionine | cytosol | - | (BUA94_RS09030) or (BUA94_RS07940) | -